One subsystem of BO (cumbof/muODE), a genome-scale metabolic model of an organism or community that the file does not name: 3 reactions and 2 genes.

1. Formate:tetrahydrofolate ligase (ADP-forming), EC 6.3.4.3
   ATP + Formate + Tetrahydrofolate -> ADP + Phosphate + 10-Formyltetrahydrofolate  (cytosol)
   Genes: CP012938_1_894

2. 5,10-Methenyltetrahydrofolate 5-hydrolase(decyclizing), EC 3.5.4.9
   H2O + 5-10-Methenyltetrahydrofolate <-> H+ + 10-Formyltetrahydrofolate  (cytosol)
   Genes: CP012938_1_1656

3. 5,10-methylenetetrahydrofolate:NADP+ oxidoreductase, EC 1.5.1.5
   NADP + 5-10-Methylenetetrahydrofolate <-> NADPH + 5-10-Methenyltetrahydrofolate  (cytosol)
   Genes: CP012938_1_1656

Genes: CP012938_1_894, CP012938_1_1656

Subsystem: formate assimilation into 5,10-methylenetetrahydrofolate